One subsystem of MODELID_2795088 (MelanieFerreira/projeto), a genome-scale metabolic model of Homo sapiens: 6 reactions and 5 genes.

- H+ + Palmitoyl-CoA (n-C16:0CoA) + L-Serine → CO2 + 3-Dehydrosphinganine + CoA in the cytosol. serine C-palmitoyltransferase (EC 2.3.1.50), encoded by SPTLC1 and SPTLC2.
- H+ + 3-Dehydrosphinganine + NADPH → NADP+ + Sphinganine in the cytosol. _3-Dehydrosphinganine reductase (EC 1.1.1.102), encoded by KDSR.
- Sphinganine + R total Coenzyme A → dihydroceramide (homo sapiens) + H+ + CoA in the cytosol. dihydrosphingosine N-acyltransferase, no gene assigned.
- NADP+ + dihydroceramide (homo sapiens) → H+ + NADPH + ceramide (homo sapiens) in the cytosol. dihydroceramide desaturase, encoded by DEGS1 or DEGS1.
- Phosphatidylcholine (homo sapiens) + ceramide (homo sapiens) → sphingomyelin (homo sapiens) + diacylglycerol (homo sapiens) in the cytosol. Sphingomyelin synthase (homo sapiens), encoded by SGMS1.
- dihydroceramide (homo sapiens) + FAD → FADH2 + ceramide (homo sapiens) in the cytosol. dihydroceramide desaturase, encoded by DEGS1 or DEGS1.

Subsystem: Sphingolipid Metabolism